A KEGG organism pathway
Organism: Streptomyces sp. SCPE 10
Projected from a reference pathway through KEGG orthologs, so not all of it need apply to this organism.
Only part of this genome's gene assignments is listed here.

Reactions:
* 4-Methyl-2-oxopentanoate + Thiamin diphosphate => 3-Methyl-1-hydroxybutyl-ThPP. 4-Methyl-2-oxopentanoate + Thiamin diphosphate <=> 3-Methyl-1-hydroxybutyl-ThPP + CO2 (R07601, EC 1.2.4.4). Catalysed by 2-oxoisovalerate dehydrogenase E1 component subunit alpha: pdhA (ACSP97_17730), pdhA (ACSP97_17790).
* 3-Methyl-1-hydroxybutyl-ThPP + Enzyme N6-(lipoyl)lysine <=> [Dihydrolipoyllysine-residue (2-methylpropanoyl)transferase] S-(3-methylbutanoyl)dihydrolipoyllysine + Thiamin diphosphate (R07602, EC 1.2.4.4). Catalysed by 2-oxoisovalerate dehydrogenase E1 component subunit alpha: pdhA.
* Enzyme N6-(dihydrolipoyl)lysine => Enzyme N6-(lipoyl)lysine. Enzyme N6-(dihydrolipoyl)lysine + NAD+ <=> Enzyme N6-(lipoyl)lysine + NADH + H+ (R07618, EC 1.8.1.4). Catalysed by dihydrolipoyl dehydrogenase: lpdA (ACSP97_10855), lpdA (ACSP97_27905).
* 3-Methyl-2-oxobutanoic acid + Thiamin diphosphate => 2-Methyl-1-hydroxypropyl-ThPP. 3-Methyl-2-oxobutanoic acid + Thiamin diphosphate <=> 2-Methyl-1-hydroxypropyl-ThPP + CO2 (R07599, EC 1.2.4.4). Catalysed by 2-oxoisovalerate dehydrogenase E1 component subunit alpha: pdhA.
* 2-Methyl-1-hydroxypropyl-ThPP + Enzyme N6-(lipoyl)lysine <=> [Dihydrolipoyllysine-residue (2-methylpropanoyl)transferase] S-(2-methylpropanoyl)dihydrolipoyllysine + Thiamin diphosphate (R07600, EC 1.2.4.4). Catalysed by 2-oxoisovalerate dehydrogenase E1 component subunit alpha: pdhA.
* (S)-3-Methyl-2-oxopentanoic acid + Thiamin diphosphate => 2-Methyl-1-hydroxybutyl-ThPP. (S)-3-Methyl-2-oxopentanoic acid + Thiamin diphosphate <=> 2-Methyl-1-hydroxybutyl-ThPP + CO2 (R07603, EC 1.2.4.4). Catalysed by 2-oxoisovalerate dehydrogenase E1 component subunit alpha: pdhA.
* Enzyme N6-(lipoyl)lysine + 2-Methyl-1-hydroxybutyl-ThPP => [Dihydrolipoyllysine-residue (2-methylpropanoyl)transferase] S-(2-methylbutanoyl)dihydrolipoyllysine + Thiamin diphosphate. 2-Methyl-1-hydroxybutyl-ThPP + Enzyme N6-(lipoyl)lysine <=> [Dihydrolipoyllysine-residue (2-methylpropanoyl)transferase] S-(2-methylbutanoyl)dihydrolipoyllysine + Thiamin diphosphate (R07604, EC 1.2.4.4). Catalysed by 2-oxoisovalerate dehydrogenase E1 component subunit alpha: pdhA.

The pathway described above: Valine, leucine and isoleucine degradation - Streptomyces sp. SCPE 10
KEGG pathway stsc00280
Class: Metabolism > Amino acid metabolism
